Cardiolipin Biosynthesis CL(i-15:0/i-16:0/19:0/25:0) (SMP0517959, PW545431)

Organism: Mus musculus
Category: Metabolite Pathway / Metabolic
Propagated by homology from PW465460

Summary
Cardiolipin (CL) is an important component of the inner mitochondrial membrane where it constitutes about 20% of the total lipid composition. It is essential for the optimal function of numerous enzymes that are involved in mitochondrial energy metabolism (Wikipedia). Cardiolipin biosynthesis occurs mainly in the mitochondria, but there also exists an alternative synthesis route for CDP-diacylglycerol that takes place in the endoplasmic reticulum. This second route may supplement this pathway. All membrane-localized enzymes are coloured dark green in the image. First, dihydroxyacetone phosphate (or glycerone phosphate) from glycolysis is used by the cytosolic enzyme glycerol-3-phosphate dehydrogenase [NAD(+)] to synthesize sn-glycerol 3-phosphate. Second, the mitochondrial outer membrane enzyme glycerol-3-phosphate acyltransferase esterifies an acyl-group to the sn-1 position of sn-glycerol 3-phosphate to form 1-acyl-sn-glycerol 3-phosphate (lysophosphatidic acid or LPA). Third, the enzyme 1-acyl-sn-glycerol-3-phosphate acyltransferase converts LPA into phosphatidic acid (PA or 1,2-diacyl-sn-glycerol 3-phosphate) by esterifying an acyl-group to the sn-2 position of the glycerol backbone. PA is then transferred to the inner mitochondrial membrane to continue cardiolipin synthesis. Fourth, magnesium-dependent phosphatidate cytidylyltransferase catalyzes the conversion of PA into CDP-diacylglycerol. Fifth, CDP-diacylglycerol--glycerol-3-phosphate 3-phosphatidyltransferase synthesizes phosphatidylglycerophosphate (PGP). Sixth, phosphatidylglycerophosphatase and protein-tyrosine phosphatase dephosphorylates PGP to form phosphatidylglycerol (PG). Last, cardiolipin synthase catalyzes the synthesis of cardiolipin by transferring a phosphatidyl group from a second CDP-diacylglycerol to PG. It requires a divalent metal cation cofactor.

Proteins
Glycerol-3-phosphate dehydrogenase [NAD(+)], cytoplasmic (Gpd1, P13707); Glycerol-3-phosphate dehydrogenase [NAD(+)], cytoplasmic (Gpd1, Q5DTS5); 1-Acyl-sn-glycerol-3-phosphate acyltransferase epsilon (Agpat5, Q9D1E8); 1-acyl-sn-glycerol-3-phosphate acyltransferase epsilon (Agpat5, Q8CGN6); Phosphatidate cytidylyltransferase 2 (Cds2, Q99L43); Phosphatidate cytidylyltransferase 2 (Cds2, Q6NSU1); CDP-diacylglycerol--glycerol-3-phosphate 3-phosphatidyltransferase, mitochondrial (Pgs1, Q8BHF7); CDP-diacylglycerol--glycerol-3-phosphate 3-phosphatidyltransferase, mitochondrial (Pgs1, Q8R4R7); Phosphatidylglycerophosphatase and protein-tyrosine phosphatase 1 (Ptpmt1, Q66GT5); Phosphatidylglycerophosphatase and protein-tyrosine phosphatase 1 (Ptpmt1, Q9D622); Glycerol-3-phosphate acyltransferase; Cardiolipin synthase

Genes in the diagram
Gpam, Crls1

Metabolites
CDP-DG(i-15:0/i-16:0); Coenzyme A; Cytidine monophosphate; Cytidine triphosphate; Dihydroxyacetone phosphate; Glycerol 3-phosphate; Hydrogen Ion; Isohexadecanoyl-CoA; Isopentadecanoyl-CoA; LysoPA(i-15:0/0:0); NAD; NADH; PG(16:0/16:0); Phosphate; Pyrophosphate; Water

Reactions among these elements
1. Dihydroxyacetone phosphate + NADH => Glycerol 3-phosphate + NAD; catalysed by Glycerol-3-phosphate dehydrogenase [NAD(+)], cytoplasmic (Gpd1)
2. Isopentadecanoyl-CoA + Glycerol 3-phosphate => Coenzyme A + LysoPA(i-15:0/0:0); catalysed by Glycerol-3-phosphate acyltransferase

References
PMID 3027100, PMID 3755721, PMID 3015943, PMID 1721057, PMID 16682971, PMID 16141072